One subsystem of KBase model GCF_001636015.1, a genome-scale metabolic model of Moraxella ovis: 55 reactions and 39 genes.
The model file names no subsystems; reactions are grouped by the subsystem or pathway that their identifiers have in BiGG, VMH, KEGG or MetaCyc, so a group may be only a fragment of its pathway.

- H2O [cytosol] + ATP [cytosol] + L-methionine R-oxide [extracellular space] => ADP [cytosol] + Phosphate [cytosol] + H+ [cytosol] + L-methionine R-oxide [cytosol]. L-methionine R-oxide transport via ABC system, encoded by MOVS_RS01805 and MOVS_RS01810.
- H2O [cytosol] + ATP [cytosol] + Pb [cytosol] => ADP [cytosol] + Phosphate [cytosol] + H+ [cytosol] + Pb [extracellular space]. Lead (Pb+2) ABC transporter, encoded by MOVS_RS06060.
- H+ [extracellular space] + ARSENOBETAINE [extracellular space] <=> H+ [cytosol] + ARSENOBETAINE [cytosol]. arsenobetaine transport in via proton symport, encoded by MOVS_RS03920.
- H2O [cytosol] + ATP [cytosol] + L-alanylglycine [extracellular space] => ADP [cytosol] + Phosphate [cytosol] + H+ [cytosol] + L-alanylglycine [cytosol]. oligopeptide-transporting ATPase (EC 3.6.3.23, 3.A.1.5.-), encoded by MOVS_RS06345 or MOVS_RS06350 or (MOVS_RS03325 and MOVS_RS07695 and MOVS_RS06360 and MOVS_RS00190).
- H2O [cytosol] + ATP [cytosol] + ala-L-Thr-L [extracellular space] => ADP [cytosol] + Phosphate [cytosol] + H+ [cytosol] + ala-L-Thr-L [cytosol]. Dipeptide transport via ABC system (ala-thr) (EC 3.A.1.5.-), encoded by MOVS_RS06345 or MOVS_RS06350 or (MOVS_RS00190 and MOVS_RS03325 and MOVS_RS06360 and MOVS_RS07695).
- PPi [cytosol] + H+ [cytosol] => PPi [extracellular space] + H+ [extracellular space]. phosphate ABC transporter permease protein, encoded by MOVS_RS03260.
- H2O [cytosol] + ATP [cytosol] + ala-L-glu-L [extracellular space] => ADP [cytosol] + Phosphate [cytosol] + H+ [cytosol] + ala-L-glu-L [cytosol]. Dipeptide transport via ABC system (ala-glu) (EC 3.A.1.5.-), encoded by MOVS_RS06345 or MOVS_RS06350 or (MOVS_RS00190 and MOVS_RS03325 and MOVS_RS06360 and MOVS_RS07695).
- Phosphoenolpyruvate [cytosol] + Salicin [extracellular space] <=> Pyruvate [cytosol] + Salicin-6P [cytosol]. salicin transport via PEP:Pyr PTS, encoded by MOVS_RS07035.
- H+ [extracellular space] + L-Leucine [extracellular space] <=> H+ [cytosol] + L-Leucine [cytosol]. Branched chain amino acid:H+ symporter (Leucine), encoded by MOVS_RS03940.
- H2O [cytosol] + ATP [cytosol] + Cys-Gly [extracellular space] => ADP [cytosol] + Phosphate [cytosol] + H+ [cytosol] + Cys-Gly [cytosol]. oligopeptide-transporting ATPase (EC 3.6.3.23, 3.A.1.5.-), encoded by MOVS_RS06345 or MOVS_RS06350 or (MOVS_RS03325 and MOVS_RS07695 and MOVS_RS06360 and MOVS_RS00190).
- (R)-3-Hydroxybutanoate [extracellular space] <=> (R)-3-Hydroxybutanoate [cytosol]. transport of (r)-3-hydroxybutanoate [extraorganism-cytosol](passive), encoded by MOVS_RS05500.
- NH3 [extracellular space] <=> NH3 [cytosol]. Ammonia transport via diffusion, encoded by MOVS_RS06635.
- H2O [cytosol] + ATP [cytosol] + Gly-Met [extracellular space] => ADP [cytosol] + Phosphate [cytosol] + H+ [cytosol] + Gly-Met [cytosol]. oligopeptide-transporting ATPase (EC 3.6.3.23, 3.A.1.5.-), encoded by MOVS_RS06345 or MOVS_RS06350 or (MOVS_RS00190 and MOVS_RS03325 and MOVS_RS06360 and MOVS_RS07695).
- 0.5 O2 [cytosol] + 2.5 H+ [cytosol] + Ubiquinol-8 [cytosol] => H2O [cytosol] + 2.5 H+ [extracellular space] + Ubiquinone-8 [cytosol]. cytochrome oxidase bo3 (ubiquinol-8: 2.5 protons), encoded by (MOVS_RS06940 and MOVS_RS06935) or MOVS_RS00280 or (MOVS_RS03795 and MOVS_RS03790) or (MOVS_RS05685 and MOVS_RS05680).
- H2O [cytosol] + ATP [cytosol] + ala-L-asp-L [extracellular space] => ADP [cytosol] + Phosphate [cytosol] + H+ [cytosol] + ala-L-asp-L [cytosol]. oligopeptide-transporting ATPase (EC 3.6.3.23, 3.A.1.5.-), encoded by MOVS_RS06345 or MOVS_RS06350 or (MOVS_RS00190 and MOVS_RS03325 and MOVS_RS06360 and MOVS_RS07695).
- H+ [extracellular space] + L-Isoleucine [extracellular space] <=> H+ [cytosol] + L-Isoleucine [cytosol]. Branched chain amino acid:H+ symporter (Isoleucine), encoded by MOVS_RS03940.
- H2O [cytosol] + ATP [cytosol] + Gly-Phe [extracellular space] => ADP [cytosol] + Phosphate [cytosol] + H+ [cytosol] + Gly-Phe [cytosol]. Gly-Phe ABC transporters (EC 3.A.1.5.-), encoded by MOVS_RS06345 or MOVS_RS06350 or (MOVS_RS03325 and MOVS_RS07695 and MOVS_RS06360 and MOVS_RS00190).
- H2O [cytosol] + ATP [cytosol] + Gly-Cys [extracellular space] => ADP [cytosol] + Phosphate [cytosol] + H+ [cytosol] + Gly-Cys [cytosol]. Gly-Cys ABC transporters (EC 3.A.1.5.-), encoded by MOVS_RS06345 or MOVS_RS06350 or (MOVS_RS00190 and MOVS_RS03325 and MOVS_RS06360 and MOVS_RS07695).
- H2O [cytosol] + ATP [cytosol] + Gly-Gln [extracellular space] => ADP [cytosol] + Phosphate [cytosol] + H+ [cytosol] + Gly-Gln [cytosol]. oligopeptide-transporting ATPase (EC 3.6.3.23, 3.A.1.5.-), encoded by MOVS_RS06345 or MOVS_RS06350 or (MOVS_RS00190 and MOVS_RS03325 and MOVS_RS06360 and MOVS_RS07695).
- H2O [cytosol] + ATP [cytosol] + 2 Citrate [extracellular space] + fe3 [extracellular space] => ADP [cytosol] + Phosphate [cytosol] + H+ [cytosol] + 2 Citrate [cytosol] + fe3 [cytosol]. iron (III) dicitrate transport via ABC system, encoded by MOVS_RS00490.
- L-Malate [extracellular space] + Na+ [extracellular space] <=> L-Malate [cytosol] + Na+ [cytosol]. Na+/malate symporter, encoded by MOVS_RS03285.
- H+ [extracellular space] + L-Malate [extracellular space] <=> H+ [cytosol] + L-Malate [cytosol]. Maltose permease MAL31 (EC 2.A.56.-.-), encoded by MOVS_RS03285.
- Phosphate [cytosol] + H+ [cytosol] => Phosphate [extracellular space] + H+ [extracellular space]. Inorganic phosphate transporter (EC 2.A.20.-.-), encoded by MOVS_RS03260.
- L-Alanine [extracellular space] + Na+ [extracellular space] <=> L-Alanine [cytosol] + Na+ [cytosol]. Alanine-Sodium symporter, encoded by MOVS_RS02440 and MOVS_RS02230.
- Zn2+ [cytosol] + H+ [extracellular space] + K+ [extracellular space] <=> Zn2+ [extracellular space] + H+ [cytosol] + K+ [cytosol]. ZN2t4, encoded by MOVS_RS10320.
- H2O [cytosol] + ATP [cytosol] + Gly-Tyr [extracellular space] => ADP [cytosol] + Phosphate [cytosol] + H+ [cytosol] + Gly-Tyr [cytosol]. Gly-Try ABC transporters (EC 3.A.1.5.-), encoded by MOVS_RS06345 or MOVS_RS06350 or (MOVS_RS03325 and MOVS_RS07695 and MOVS_RS06360 and MOVS_RS00190).
- H+ [cytosol] + Na+ [extracellular space] <=> H+ [extracellular space] + Na+ [cytosol]. Proton sodium antiport, encoded by MOVS_RS02650.
- H+ [extracellular space] + BET [extracellular space] <=> H+ [cytosol] + BET [cytosol]. Glycine betaine transport via proton symport, reversible (EC 2.A.1.6.-), encoded by MOVS_RS03920.
- Co2+ [cytosol] <=> Co2+ [extracellular space]. cobalt transport in/out via permease (no H+), encoded by MOVS_RS06375.
- H2O [cytosol] + ATP [cytosol] + L-Methionine S-oxide [extracellular space] => ADP [cytosol] + Phosphate [cytosol] + H+ [cytosol] + L-Methionine S-oxide [cytosol]. L-methionine S-oxide transport via ABC system, encoded by MOVS_RS01805 and MOVS_RS01810.
- 2-Oxoglutarate [extracellular space] + H+ [extracellular space] <=> 2-Oxoglutarate [cytosol] + H+ [cytosol]. Transport of a-ketoglutarate, extracellular (EC 2.A.1.6.-), encoded by MOVS_RS03285.
- H2O [cytosol] + ATP [cytosol] + Ala-Leu [extracellular space] => ADP [cytosol] + Phosphate [cytosol] + H+ [cytosol] + Ala-Leu [cytosol]. oligopeptide-transporting ATPase (EC 3.6.3.23, 3.A.1.5.-), encoded by MOVS_RS06345 or MOVS_RS06350 or (MOVS_RS00190 and MOVS_RS03325 and MOVS_RS06360 and MOVS_RS07695).
- H+ [extracellular space] + K+ [extracellular space] + Cd2+ [cytosol] <=> H+ [cytosol] + K+ [cytosol] + Cd2+ [extracellular space]. cadminum transport out via antiport, encoded by MOVS_RS10320.
- H2O [cytosol] + ATP [cytosol] + gly-asp-L [extracellular space] => ADP [cytosol] + Phosphate [cytosol] + H+ [cytosol] + gly-asp-L [cytosol]. oligopeptide-transporting ATPase (EC 3.6.3.23), encoded by MOVS_RS06345 or MOVS_RS06350 or (MOVS_RS00190 and MOVS_RS03325 and MOVS_RS06360 and MOVS_RS07695).
- H+ [extracellular space] + Nitrate [extracellular space] <=> H+ [cytosol] + Nitrate [cytosol]. nitrate transport in via proton symport, encoded by MOVS_RS01765.
- H2O [cytosol] + ATP [cytosol] + gly-pro-L [extracellular space] => ADP [cytosol] + Phosphate [cytosol] + H+ [cytosol] + gly-pro-L [cytosol]. Dipeptide transport via ABC system (gly-pro-L) (EC 3.A.1.5.-), encoded by MOVS_RS06345 or MOVS_RS06350 or (MOVS_RS03325 and MOVS_RS07695 and MOVS_RS06360 and MOVS_RS00190).
- Sulfate [extracellular space] + H+ [extracellular space] <=> Sulfate [cytosol] + H+ [cytosol]. sulfate transport in via proton symport (EC 2.A.53.-.-), encoded by MOVS_RS04705 and MOVS_RS09055.
- H2O [cytosol] + ATP [cytosol] + Gly-Leu [extracellular space] => ADP [cytosol] + Phosphate [cytosol] + H+ [cytosol] + Gly-Leu [cytosol]. Gly-Leu ABC transporters (EC 3.A.1.5.-), encoded by MOVS_RS06345 or MOVS_RS06350 or (MOVS_RS00190 and MOVS_RS03325 and MOVS_RS06360 and MOVS_RS07695).
- H2O [cytosol] + ATP [cytosol] + Mn2+ [extracellular space] => ADP [cytosol] + Phosphate [cytosol] + Mn2+ [cytosol] + H+ [cytosol]. ABC-type manganese permease complex (EC 3.6.3.35, 3.A.1.15.-, 7.2.2.c), encoded by MOVS_RS02275 and MOVS_RS02280 and MOVS_RS02265.
- O2 [extracellular space] <=> O2 [cytosol]. O2 transport via diffusion, no gene assigned.
- H+ [extracellular space] + Choline [extracellular space] <=> H+ [cytosol] + Choline [cytosol]. choline transport via proton symport, encoded by MOVS_RS05660 and MOVS_RS05720.
- H2O [cytosol] + ATP [cytosol] + gly-glu-L [extracellular space] => ADP [cytosol] + Phosphate [cytosol] + H+ [cytosol] + gly-glu-L [cytosol]. Dipeptide transport via ABC system (gly-glu), encoded by MOVS_RS06345 or MOVS_RS06350 or (MOVS_RS00190 and MOVS_RS03325 and MOVS_RS06360 and MOVS_RS07695).
- H+ [extracellular space] + L-Valine [extracellular space] <=> H+ [cytosol] + L-Valine [cytosol]. L-valine transport in via proton symport, encoded by MOVS_RS03940.
- H2O [cytosol] + ATP [cytosol] + Ala-Gln [extracellular space] => ADP [cytosol] + Phosphate [cytosol] + H+ [cytosol] + Ala-Gln [cytosol]. oligopeptide-transporting ATPase (EC 3.6.3.23, 3.A.1.5.-), encoded by MOVS_RS06345 or MOVS_RS06350 or (MOVS_RS03325 and MOVS_RS07695 and MOVS_RS06360 and MOVS_RS00190).
- H+ [extracellular space] + Uracil [extracellular space] <=> H+ [cytosol] + Uracil [cytosol]. Uracil permease (EC 2.A.40.-.-), encoded by MOVS_RS02435.
- H2O [cytosol] + ATP [cytosol] + met-L-ala-L [extracellular space] => ADP [cytosol] + Phosphate [cytosol] + H+ [cytosol] + met-L-ala-L [cytosol]. Dipeptide transport via ABC system (met-ala) (EC 3.A.1.5.-), encoded by MOVS_RS06345 or MOVS_RS06350 or (MOVS_RS03325 and MOVS_RS07695 and MOVS_RS06360 and MOVS_RS00190).
- H2O [cytosol] + ATP [cytosol] + gly-asn-L [extracellular space] => ADP [cytosol] + Phosphate [cytosol] + H+ [cytosol] + gly-asn-L [cytosol]. Dipeptide transport via ABC system (gly-asn) (EC 3.A.1.5.-), encoded by MOVS_RS06345 or MOVS_RS06350 or (MOVS_RS00190 and MOVS_RS03325 and MOVS_RS06360 and MOVS_RS07695).
- H2O [cytosol] + ATP [cytosol] + Ala-His [extracellular space] => ADP [cytosol] + Phosphate [cytosol] + H+ [cytosol] + Ala-His [cytosol]. oligopeptide-transporting ATPase (EC 3.6.3.23, 3.A.1.5.-), encoded by MOVS_RS06345 or MOVS_RS06350 or (MOVS_RS03325 and MOVS_RS07695 and MOVS_RS06360 and MOVS_RS00190).
- CO2 [extracellular space] <=> CO2 [cytosol]. CO2 transporter via diffusion, no gene assigned.
- Cl- [extracellular space] => Cl- [cytosol]. chlorideion transport out via diffusion, no gene assigned.
- 4-Hydroxy-benzylalcohol [cytosol] => 4-Hydroxy-benzylalcohol [extracellular space]. transport of 4-hydroxybenzyl alcohol [extraorganism-cytosol](passive), no gene assigned.
- H2O [cytosol] + ATP [cytosol] + Cu2+ [extracellular space] => ADP [cytosol] + Phosphate [cytosol] + Cu2+ [cytosol] + H+ [cytosol]. Copper transport via ABC system, encoded by MOVS_RS06060 and MOVS_RS03200.
- H2O [cytosol] + ATP [cytosol] + Cu2+ [cytosol] => ADP [cytosol] + Phosphate [cytosol] + Cu2+ [extracellular space] + H+ [cytosol]. Copper-transporting ATPase (EC 3.6.3.-, 3.6.3.4, 3.A.3.-.-), encoded by MOVS_RS06060 and MOVS_RS03200.
- H2O [cytosol] + ATP [cytosol] + Mg [extracellular space] => ADP [cytosol] + Phosphate [cytosol] + H+ [cytosol] + Mg [cytosol]. Mg2+-importing ATPase (EC 3.6.3.2, 7.2.2.m), no gene assigned.
- Mg [cytosol] <=> Mg [extracellular space]. magnesium transport in/out via permease (no H+) (EC 1.A.35.-.-), encoded by MOVS_RS06375.

Subsystem: Transport